One subsystem of Kineococcus radiotolerans SRS30216 SEED model (ModelSEED/ProjectNotebooks), a genome-scale metabolic model of Kineococcus radiotolerans SRS30216 = ATCC BAA-149: 3 reactions and 4 genes.

reaction | equation | compartment | EC | gene rule | PMID
S-aminomethyldihydrolipoylprotein:(6S)-tetrahydrofolate | Tetrahydrofolate + S-Aminomethyldihydrolipoylprotein → NH3 + 5-10-Methylenetetrahydrofolate + Dihydrolipolprotein | cytosol | 2.1.2.10 | peg.1407 and peg.3675 | -
dihydrolipoylprotein:NAD+ oxidoreductase | NAD + Dihydrolipolprotein ⇌ NADH + H+ + Lipoylprotein | cytosol | 1.8.1.4 | (peg.1407) or (peg.1407 and peg.1414) or (peg.4226) | -
glycine:lipoylprotein oxidoreductase (decarboxylating and | Glycine + H+ + Lipoylprotein → CO2 + S-Aminomethyldihydrolipoylprotein | cytosol | 1.4.4.2 | peg.1414 | -

Genes: peg.1407, peg.3675, peg.1414, peg.4226

Subsystem: Glycine cleavage system